One subsystem of Path2Models BMID000000141265, a genome-scale metabolic model of Geobacillus sp. (strain Y412MC10): 38 reactions and 62 genes.
The model assigns no subsystems; reactions are grouped by the KEGG pathway of their KEGG reaction, so a group may be only a fragment of its pathway. Arrows are two-way because the pipeline did not curate directions.

1. acetyl-CoA:phosphate acetyltransferase, EC 2.3.1.8
   CoA + acetyl phosphate(2-) ⇌ acetyl-CoA(4-) + phosphate  (intracellular)
   Genes: GYMC10_4102

2. acetyl-CoA:enzyme N6-(dihydrolipoyl)lysine S-acetyltransferase, EC 2.3.1.12
   dihydrolipoylprotein + acetyl-CoA(4-) ⇌ CoA + [Dihydrolipoyllysine-residue acetyltransferase] S-acetyldihydrolipoyllysine  (intracellular)
   Genes: GYMC10_2403 or GYMC10_2124 or GYMC10_2401 or GYMC10_2402 or GYMC10_2404 or GYMC10_1000 or GYMC10_1001

3. R03270, EC 1.2.4.1
   H(+) + [Dihydrolipoyllysine-residue acetyltransferase] S-acetyldihydrolipoyllysine + Thiamine diphosphate ⇌ 2-Hydroxyethyl-ThPP + Enzyme N6-(lipoyl)lysine  (intracellular)
   Genes: GYMC10_2401 or GYMC10_2402 or GYMC10_2124 or GYMC10_2403 or GYMC10_2404 or GYMC10_1000 or GYMC10_1001

4. pyruvate:thiamin diphosphate acetaldehydetransferase (decarboxylating), EC 1.2.4.1, 2.2.1.6, 4.1.1.1
   H(+) + H(+) + pyruvate + Thiamine diphosphate ⇌ CO(2) + 2-Hydroxyethyl-ThPP  (intracellular)
   Genes: GYMC10_2401 or GYMC10_2402 or GYMC10_5141 or GYMC10_5142 or GYMC10_2124 or GYMC10_2403 or GYMC10_2404 or GYMC10_1000 or GYMC10_1001 or MetaCyc_GH8K_2448_MONOMER

5. pyruvate:ferredoxin 2-oxidoreductase (CoA-acetylating), EC 1.2.7.-, 1.2.7.1
   H(+) + CO(2) + reduced ferredoxin + acetyl-CoA(4-) ⇌ CoA + oxidized ferredoxin + pyruvate  (intracellular)
   Genes: GYMC10_1000 or GYMC10_1001 or GYMC10_2064 or GYMC10_2124 or GYMC10_2401 or GYMC10_2402 or GYMC10_2403 or GYMC10_2404

6. (S)-Lactate:NAD+ oxidoreductase, EC 1.1.1.27
   H(+) + NADH(2-) + pyruvate ⇌ (S)-lactate + NAD(+)  (intracellular)
   Genes: GYMC10_3602 or MetaCyc_GH8K_3649_MONOMER or MetaCyc_GH8K_4977_MONOMER

7. (S)-Lactate:ferricytochrome-c 2-oxidoreductase, EC 1.1.2.3
   2 H(+) + pyruvate + 2 ferrocytochrome c ⇌ (S)-lactate + 2 ferricytochrome c  (intracellular)
   Genes: GYMC10_3602

8. (S)-Lactate:oxaloacetate oxidoreductase, EC 1.1.99.7
   pyruvate + (S)-malate ⇌ (S)-lactate + oxaloacetate  (intracellular)
   Genes: GYMC10_3602

9. (S)-lactaldehyde:NAD+ oxidoreductase, EC 1.2.1.-, 1.2.1.21, 1.2.1.22
   H2O + (S)-lactaldehyde + NAD(+) ⇌ 2 H(+) + NADH(2-) + (S)-lactate  (intracellular)

10. Acetaldehyde:NAD+ oxidoreductase, EC 1.17.1.4, 1.2.1.18, 1.2.1.19, 1.2.1.21, 1.2.1.22, 1.2.1.24, 1.2.1.28, 1.2.1.3, 1.2.1.31, 1.2.1.32, 1.2.1.36, 1.2.1.39, 1.2.1.41, 1.2.1.46, 1.2.1.47, 1.2.1.48, 1.2.1.5, 1.2.1.69, 1.2.1.8, 1.5.1.12
   H2O + acetaldehyde + NAD(+) ⇌ 2 H(+) + NADH(2-) + acetate  (intracellular)
   Genes: GYMC10_3269 or GYMC10_5434 or MetaCyc_GH8K_3316_MONOMER or MetaCyc_GH8K_5493_MONOMER

11. ATP:acetate phosphotransferase, EC 2.7.2.1, 2.7.2.15
   acetyl phosphate(2-) + ADP ⇌ acetate + ATP  (intracellular)
   Genes: GYMC10_2249 or MetaCyc_GH8K_2296_MONOMER

12. ATP:acetate adenylyltransferase, EC 6.2.1.1
   H(+) + acetate + ATP ⇌ diphosphate(3-) + acetyl AMP  (intracellular)
   Genes: GYMC10_1919

13. acetyl adenylate:CoA acetyltransferase, EC 6.2.1.1
   H(+) + AMP + acetyl-CoA(4-) ⇌ CoA + acetyl AMP  (intracellular)
   Genes: GYMC10_1919

14. diphosphate:acetate phosphotransferase, EC 2.7.2.12
   acetyl phosphate(2-) + phosphate ⇌ diphosphate(3-) + acetate  (intracellular)
   Genes: GYMC10_2249

15. Acetaldehyde:NADP+ oxidoreductase, EC 1.2.1.3, 1.2.1.4, 1.2.1.5
   H2O + NADP(+) + acetaldehyde ⇌ 2 H(+) + acetate + NADPH  (intracellular)
   Genes: GYMC10_3269 or GYMC10_5434

16. Acetyl phosphate phosphohydrolase, EC 3.6.1.7
   H2O + acetyl phosphate(2-) ⇌ H(+) + acetate + phosphate  (intracellular)
   Genes: GYMC10_4518

17. Acetate:CoA ligase (ADP-forming), EC 6.2.1.13
   CoA + acetate + ATP ⇌ acetyl-CoA(4-) + ADP + phosphate  (intracellular)
   Genes: GYMC10_1919 or MetaCyc_GH8K_1966_MONOMER

18. acetyl-CoA:3-methyl-2-oxobutanoate C-acetyltransferase (thioester-hydrolysing, carboxymethyl-forming), EC 2.3.3.13, 4.1.3.12
   H2O + acetyl-CoA(4-) + 3-methyl-2-oxobutanoate ⇌ H(+) + CoA + (2S)-2-isopropylmalate(2-)  (intracellular)
   Genes: GYMC10_4593 or GYMC10_4749 or GYMC10_5139 or GYMC10_5306 or MetaCyc_GH8K_4799_MONOMER or MetaCyc_GH8K_5192_MONOMER or MetaCyc_GH8K_5365_MONOMER

19. acetaldehyde:NAD+ oxidoreductase (CoA-acetylating), EC 1.2.1.10
   H(+) + NADH(2-) + acetyl-CoA(4-) ⇌ CoA + acetaldehyde + NAD(+)  (intracellular)
   Genes: GYMC10_2063 or MetaCyc_GH8K_3316_MONOMER or MetaCyc_GH8K_5493_MONOMER

20. enzyme N6-(dihydrolipoyl)lysine:NAD+ oxidoreductase, EC 1.8.1.4
   H(+) + NADH(2-) + Enzyme N6-(lipoyl)lysine ⇌ dihydrolipoylprotein + NAD(+)  (intracellular)
   Genes: GYMC10_2124 or GYMC10_2404 or GYMC10_4028 or GYMC10_4029 or GYMC10_2125 or GYMC10_2126 or GYMC10_2127 or GYMC10_2401 or GYMC10_2402 or GYMC10_2403 or GYMC10_1000 or GYMC10_1001

21. (S)-malate:NAD+ oxidoreductase, EC 1.1.1.299, 1.1.1.37, 1.1.1.38
   H(+) + NADH(2-) + oxaloacetate ⇌ NAD(+) + (S)-malate  (intracellular)
   Genes: GYMC10_4926 or MetaCyc_GH8K_4977_MONOMER

22. (S)-malate hydro-lyase (fumarate-forming), EC 4.2.1.2
   H2O + fumarate(2-) ⇌ (S)-malate  (intracellular)
   Genes: GYMC10_4922 or GYMC10_6015 or MetaCyc_GH8K_6113_MONOMER

23. (S)-malate:NAD+ oxidoreductase (decarboxylating), EC 1.1.1.38, 1.1.1.39, 1.1.1.40, 4.1.1.3
   NAD(+) + (S)-malate ⇌ NADH(2-) + CO(2) + pyruvate  (intracellular)
   Genes: GYMC10_0780 or MetaCyc_GH8K_804_MONOMER

24. phosphate:oxaloacetate carboxy-lyase (adding phosphate;phosphoenolpyruvate-forming), EC 4.1.1.31
   H(+) + oxaloacetate + phosphate ⇌ CO(2) + H2O + phosphoenolpyruvate  (intracellular)
   Genes: GYMC10_5704

25. ATP:oxaloacetate carboxy-lyase (transphosphorylating;phosphoenolpyruvate-forming), EC 4.1.1.49
   CO(2) + ADP + phosphoenolpyruvate ⇌ ATP + oxaloacetate  (intracellular)
   Genes: GYMC10_5704

26. (S)-Malate:(acceptor) oxidoreductase, EC 1.1.5.4, 1.1.99.16
   H(+) + FAD + (S)-malate ⇌ H(+) + FADH2 + oxaloacetate  (intracellular)
   Genes: GYMC10_2796

27. GTP:oxaloacetate carboxy-lyase (adding GTP;phosphoenolpyruvate-forming), EC 4.1.1.32
   H(+) + oxaloacetate + GTP ⇌ CO(2) + GDP(2-) + phosphoenolpyruvate  (intracellular)
   Genes: GYMC10_5704

28. ITP:oxaloacetate carboxy-lyase (adding ITP; phosphoenolpyruvate-forming), EC 4.1.1.32, 4.1.1.49
   H(+) + CO(2) + phosphoenolpyruvate + IDP ⇌ ITP(3-) + oxaloacetate  (intracellular)
   Genes: GYMC10_5704

29. (S)-malate:NADP+ oxidoreductase, EC 1.1.1.299, 1.1.1.82
   H(+) + oxaloacetate + NADPH ⇌ NADP(+) + (S)-malate  (intracellular)
   Genes: GYMC10_4926

30. (S)-Malate:NADP+ oxidoreductase(oxaloacetate-decarboxylating), EC 1.1.1.38, 1.1.1.39, 1.1.1.40, 4.1.1.3
   CO(2) + pyruvate + NADPH ⇌ NADP(+) + (S)-malate  (intracellular)
   Genes: MetaCyc_GH8K_804_MONOMER

31. ATP:pyruvate 2-O-phosphotransferase, EC 2.7.1.40
   pyruvate + ATP ⇌ H(+) + ADP + phosphoenolpyruvate  (intracellular)
   Genes: GYMC10_1150 or GYMC10_4932 or GYMC10_2204 or GYMC10_3473 or MetaCyc_GH8K_1177_MONOMER or MetaCyc_GH8K_4983_MONOMER

32. ATP:pyruvate,water phosphotransferase, EC 2.7.9.2
   H2O + pyruvate + ATP ⇌ 2 H(+) + AMP + phosphoenolpyruvate + phosphate  (intracellular)
   Genes: GYMC10_3473 or GYMC10_1150 or GYMC10_4932 or MetaCyc_GH8K_3520_MONOMER

33. NTP:pyruvate O2-phosphotransferase, EC 2.7.1.40
   pyruvate + ribonucleoside triphosphate ⇌ ribonucleoside diphosphate + phosphoenolpyruvate  (intracellular)
   Genes: GYMC10_1150 or GYMC10_4932 or GYMC10_3473

34. (R)-Lactate:NAD+ oxidoreductase, EC 1.1.1.28
   H(+) + NADH(2-) + pyruvate ⇌ (R)-lactate + NAD(+)  (intracellular)

35. Acetyl-CoA:formate C-acetyltransferase, EC 1.97.1.4, 2.3.1.54
   CoA + pyruvate ⇌ acetyl-CoA(4-) + formate  (intracellular)
   Genes: GYMC10_2064 or GYMC10_1000 or GYMC10_1001 or GYMC10_2124 or GYMC10_2401 or GYMC10_2402 or GYMC10_2403 or GYMC10_2404 or MetaCyc_GH8K_2111_MONOMER

36. Acetyl-CoA:carbon-dioxide ligase (ADP-forming), EC 6.4.1.2
   H(+) + malonyl-CoA(5-) + ADP + phosphate ⇌ acetyl-CoA(4-) + ATP + bicarbonate  (intracellular)
   Genes: GYMC10_2099 or GYMC10_2100 or GYMC10_4933 or GYMC10_4934

37. (R)-S-Lactoylglutathione methylglyoxal-lyase (isomerizing), EC 4.4.1.5
   methylglyoxal + glutathione ⇌ (R)-S-lactoylglutathionate(1-)  (intracellular)
   Genes: GYMC10_0573 or GYMC10_0606

38. Succinate:ubiquinone oxidoreductase, EC 1.3.5.1
   succinate(2-) + Ubiquinone ⇌ Ubiquinol + fumarate(2-)  (intracellular)
   Genes: GYMC10_5437 or GYMC10_5438 or GYMC10_5439

Subsystem: Pyruvate metabolism